Organism: Mus musculus
Category: Metabolite Pathway / Metabolic
Propagated by homology from SMP0037198

Reactions and transport
1. NADH + Dihydroxyacetone phosphate + Hydrogen Ion => NAD + Glycerol 3-phosphate; catalyst: Glycerol-3-phosphate dehydrogenase [NAD(+)], cytoplasmic (Gpd1)
2. Octanoyl-CoA + Glycerol 3-phosphate => Coenzyme A + LPA(8:0/0:0); catalyst: Glycerol-3-phosphate acyltransferase 1, mitochondrial (Gpam)
3. Transport: LPA(8:0/0:0) [Mitochondrial Outer Membrane] => LPA(8:0/0:0) [Endoplasmic Reticulum Membrane]
4. LPA(8:0/0:0) + Tridecanoyl-CoA => Coenzyme A + PA(8:0/13:0); catalyst: 1-acyl-sn-glycerol-3-phosphate acyltransferase beta (Agpat2)
5. Water + PA(8:0/13:0) => DG(8:0/13:0/0:0) + Phosphate; catalyst: Phosphatidate phosphatase LPIN1 (Lpin1)
6. DG(8:0/13:0/0:0) + Isoeicosanoyl-CoA => Coenzyme A + TG(8:0/13:0/i-20:0); catalyst: Diacylglycerol O-acyltransferase 1 (Dgat1)

Linked pathways
Glycolysis via Dihydroxyacetone phosphate

Proteins
Diacylglycerol O-acyltransferase 1 (Dgat1, Q9Z2A7); Glycerol-3-phosphate acyltransferase 1, mitochondrial (Gpam, Q61586); Phosphatidate phosphatase LPIN1 (Lpin1, Q91ZP3); 1-acyl-sn-glycerol-3-phosphate acyltransferase beta (Agpat2, Q8K3K7); Glycerol-3-phosphate dehydrogenase [NAD(+)], cytoplasmic (Gpd1, P13707)

Metabolites
Coenzyme A; DG(8:0/13:0/0:0); Dihydroxyacetone phosphate; Glycerol 3-phosphate; Hydrogen Ion; Isoeicosanoyl-CoA; LPA(8:0/0:0); NAD; NADH; Octanoyl-CoA; PA(8:0/13:0); Phosphate; TG(8:0/13:0/i-20:0); Tridecanoyl-CoA; Water

Summary
A triglyceride (TG, triacylglycerol, TAG, or triacylglyceride) is an ester derived from glycerol and three fatty acids. Triglycerides are the main constituents of body fat in humans and other animals, as well as vegetable fat. They are also present in the blood to enable the bidirectional transference of adipose fat and blood glucose from the liver, and are a major component of human skin oils (Wikipedia). De novo biosynthesis of triglycerides is also known as the phosphatidic acid pathway, and it is mainly associated with the liver and adipose tissue. All membrane-localized enzymes are coloured dark green in the image. First, dihydroxyacetone phosphate (or glycerone phosphate) from glycolysis is used by the cytosolic enzyme glycerol-3-phosphate dehydrogenase [NAD(+)] to synthesize sn-glycerol 3-phosphate. Second, the mitochondrial outer membrane enzyme glycerol-3-phosphate acyltransferase esterifies an acyl-group to the sn-1 position of sn-glycerol 3-phosphate to form 1-acyl-sn-glycerol 3-phosphate (lysophosphatidic acid or LPA). The next three steps are localized to the endoplasmic reticulum membrane. The enzyme 1-acyl-sn-glycerol-3-phosphate acyltransferase converts LPA into phosphatidic acid (1,2-diacyl-sn-glycerol 3-phosphate) by esterifying an acyl-group to the sn-2 position of the glycerol backbone. Next, magnesium-dependent phosphatidate phosphatase catalyzes the conversion of phosphatidic acid into diacylglycerol. Last, the enzyme diacylglycerol O-acyltransferase synthesizes triacylglycerol from diacylglycerol and a fatty acyl-CoA.

References
PMID 8944226, PMID 3027100, PMID 3755721, PMID 3015943, PMID 11792863, PMID 11138012, PMID 16141072

Pathway: De Novo Triacylglycerol Biosynthesis TG(8:0/13:0/i-20:0) (SMP0102784, PW103824)